Organism: Bos taurus
Category: Metabolic
Propagated by homology from PW041650

Reactions among these elements:
1. Dihydroxyacetone phosphate + NADH => Glycerol 3-phosphate + NAD; catalysed by Glycerol-3-phosphate dehydrogenase [NAD(+)], cytoplasmic (GPD1)
2. Isoheneicosanoyl-CoA + Glycerol 3-phosphate => Coenzyme A + LysoPA(i-21:0/0:0); catalysed by Glycerol-3-phosphate acyltransferase (GNPAT)
3. LysoPA(i-21:0/0:0) + Lauroyl-CoA => Coenzyme A + PA(i-21:0/12:0); catalysed by 1-Acyl-sn-glycerol-3-phosphate acyltransferase (AGPAT1)
4. PA(i-21:0/12:0) + Water => DG(i-21:0/12:0/0:0) + Phosphate; catalysed by Phosphatidate phosphatase
5. DG(i-21:0/12:0/0:0) + Eicosanoyl-CoA => TG(i-21:0/12:0/20:0) + Coenzyme A; catalysed by Diacylglycerol O-acyltransferase

Proteins:
Glycerol-3-phosphate dehydrogenase [NAD(+)], cytoplasmic (GPD1, Q5EA88)

Metabolites:
Coenzyme A; DG(i-21:0/12:0/0:0); Dihydroxyacetone phosphate; Eicosanoyl-CoA; Glycerol 3-phosphate; Hydrogen Ion; Isoheneicosanoyl-CoA; Lauroyl-CoA; LysoPA(i-21:0/0:0); NAD; NADH; PA(i-21:0/12:0); Phosphate; TG(i-21:0/12:0/20:0); Water

Summary:
A triglyceride (TG, triacylglycerol, TAG, or triacylglyceride) is an ester derived from glycerol and three fatty acids. Triglycerides are the main constituents of body fat in humans and other animals, as well as vegetable fat. They are also present in the blood to enable the bidirectional transference of adipose fat and blood glucose from the liver, and are a major component of human skin oils. (Wikipedia) De novo biosynthesis of triglycerides is also known as the phosphatidic acid pathway, and it is mainly associated with the liver and adipose tissue. All membrane-localized enzymes are coloured dark green in the image. First, dihydroxyacetone phosphate (or glycerone phosphate) from glycolysis is used by the cytosolic enzyme glycerol-3-phosphate dehydrogenase [NAD(+)] to synthesize sn-glycerol 3-phosphate. Second, the mitochondrial outer membrane enzyme glycerol-3-phosphate acyltransferase esterifies an acyl-group to the sn-1 position of sn-glycerol 3-phosphate to form 1-acyl-sn-glycerol 3-phosphate (lysophosphatidic acid or LPA). The next three steps are localized to the endoplasmic reticulum membrane. The enzyme 1-acyl-sn-glycerol-3-phosphate acyltransferase converts LPA into phosphatidic acid (1,2-diacyl-sn-glycerol 3-phosphate) by esterifying an acyl-group to the sn-2 position of the glycerol backbone. Next, magnesium-dependent phosphatidate phosphatase catalyzes the conversion of phosphatidic acid into diacylglycerol. Last, the enzyme diacylglycerol O-acyltransferase synthesizes triacylglycerol from diacylglycerol and a fatty acyl-CoA.

Pathway: De Novo Triacylglycerol Biosynthesis TG(i-21:0/12:0/20:0) (PW166078)